One subsystem of Gut microbiome atlas model msp_0955, a genome-scale metabolic model of [Firmicutes] bacterium CAG:345 (metagenomic species pangenome msp_0955): 11 reactions.
The model file names no subsystems; reactions are grouped by the subsystem or pathway that their identifiers have in BiGG, VMH, KEGG or MetaCyc, so a group may be only a fragment of its pathway.

reaction | equation | compartment | EC | gene rule | PMID
Glycerol:NAD+ oxidoreductase | NADH + H+ + D-Glyceraldehyde -> NAD + Glycerol | cytosol | 1.1.1.1, 1.1.1.2, 1.1.1.21, 1.1.1.72 | - | -
ATP:glycerol 3-phosphotransferase | ATP + Glycerol -> ADP + Glycerol-3-phosphate | cytosol | 2.7.1.30 | - | -
acyl-CoA:sn-glycerol-3-phosphate 1-O-acyltransferase | Glycerol-3-phosphate + Acyl-CoA -> CoA + 1-Acyl-sn-glycerol 3-phosphate | cytosol | 2.3.1.15 | - | -
1-acylglycerol-3-phosphate O-acyltransferase | 1-Acyl-sn-glycerol 3-phosphate + Acyl-CoA -> CoA + 1,2-diacyl-sn-glycerol 3-phosphate | cytosol | 2.3.1.51 | - | -
Glycerol:NADP+ 2-oxidoreductase | NADPH + H+ + Glycerone -> NADP + Glycerol | cytosol | 1.1.1.156 | - | -
Glycerol:NADP+ oxidoreductase | NADPH + H+ + D-Glyceraldehyde -> NADP + Glycerol | cytosol | 1.1.1.1, 1.1.1.2, 1.1.1.21, 1.1.1.72 | - | -
Glycerol-ester acylhydrolase | H2O + Glyceride -> Carboxylic acid + H+ + Glycerol | cytosol | 3.1.1.23, 3.1.1.79 | - | -
Phosphatidylglycerol:membrane-derived-oligosaccharide-D-glucose | Phosphatidylglycerol + Diglucosyl-diacylglycerol <-> 1,2-Diacyl-sn-glycerol + Glycerophosphoglycoglycerolipid | cytosol | 2.7.8.20 | - | -
ATP:1,2-diacylglycerol 3-phosphotransferase | ATP + 1,2-Diacyl-sn-glycerol -> ADP + 1,2-diacyl-sn-glycerol 3-phosphate | cytosol | 2.7.1.107 | - | -
UDPglucose:1,2-diacylglycerol 3-D-glucosyltransferase | UDP-glucose + 1,2-Diacyl-sn-glycerol <-> UDP + Glcbeta1->3acyl2Gro | cytosol | 2.4.1.157 | - | -
Digalactosyl-diacylglycerol galactohydrolase | H2O + DGDG -> Galactose + MGDG | cytosol | 3.2.1.22 | - | -

Subsystem: Glycerolipid metabolism